One subsystem of AGORA2 Acinetobacter baumannii AB 1595 8, a genome-scale metabolic model of Acinetobacter baumannii AB 1595 8, version 2.01: 27 reactions and 35 genes.

1. trans-4-Hydroxy-L-proline 2-epimerase, EC 5.1.1.8
   trans-4-hydroxy-L-proline ⇌ cis-4-Hydroxy-D-proline  (cytosol)
   Genes: B744_RS20415 or B744_RS0104065

2. cis-4-Hydroxy-D-proline:oxygen oxidoreductase (deaminating), EC 1.4.3.3
   cis-4-Hydroxy-D-proline + O2 → 1-Pyrroline-4-hydroxy-2-carboxylate + Hydrogen peroxide + proton  (cytosol)
   Genes: B744_RS0104070

3. 1-Pyrroline-4-hydroxy-2-carboxylate aminohydrolase (decyclizing), EC 3.5.4.22
   1-Pyrroline-4-hydroxy-2-carboxylate + Water + proton ⇌ 2,5-Dioxopentanoate + Ammonium  (cytosol)
   Genes: B744_RS0104045

4. 5-deoxyadenosine nuclosidase
   5-Deoxyadenosine + Water → 5-deoxyribose + Adenine  (cytosol)

5. acetylglutamate kinase, EC 2.7.2.8
   N-acetyl-L-glutamate(2-) + ATP → N-acetyl-L-gamma-glutamyl phosphate(3-) + ADP  (cytosol)
   Genes: 1221248.3.390_19_1.peg

6. acetylornithine transaminase, EC 2.6.1.11
   N(2)-acetyl-L-ornithine + 2-Oxoglutarate ⇌ 2-acetamido-5-oxopentanoate + L-glutamate  (cytosol)
   Genes: 1221248.3.3059_7.peg

7. glutamate 5-kinase, EC 2.7.2.11
   ATP + L-glutamate → ADP + L-Glutamate 5-phosphate  (cytosol)
   Genes: 1221248.3.1824.peg

8. Glutamate-5-semialdehyde dehydrogenase, reversible, EC 1.2.1.41
   L-Glutamate 5-phosphate + proton + Nicotinamide adenine dinucleotide phosphate - reduced ⇌ L-Glutamate 5-semialdehyde + Nicotinamide adenine dinucleotide phosphate + hydrogenphosphate  (cytosol)
   Genes: 1221248.3.2042.peg

9. Adenosylmethionine Decarboxylase, EC 4.1.1.50
   S-Adenosyl-L-methionine + proton → S-Adenosylmethioninamine + Carbon dioxide  (cytosol)

10. allophanate hydrolase, EC 3.5.1.54
   Allophanate + Water + 3 proton → 2 Carbon dioxide + 2 Ammonium  (cytosol)
   Genes: B744_RS0111640 or (B744_RS0111155 and B744_RS0111155)

11. Arginine deiminase, EC 3.5.3.6
   L-arginine + Water → L-citrulline + Ammonium  (cytosol)

12. Arginine succinyltransferase, EC 2.3.1.109
   L-arginine + Succinyl-CoA → Coenzyme A + proton + N2-Succinyl-L-arginine  (cytosol)
   Genes: B744_RS0105445 or B744_RS0118250

13. Succinylarginine dihydrolase, EC 2.6.1.69
   2 Water + 2 proton + N2-Succinyl-L-arginine → Carbon dioxide + 2 Ammonium + N2-Succinyl-L-ornithine  (cytosol)
   Genes: B744_RS0105455

14. Succinylornithine transaminase, EC 2.6.1.81
   2-Oxoglutarate + N2-Succinyl-L-ornithine → L-glutamate + N2-Succinyl-L-glutamate 5-semialdehyde  (cytosol)
   Genes: B744_RS0105440 or B744_RS0118245

15. Succinylglutamic semialdehyde dehydrogenase, EC 1.2.1.71
   Water + Nicotinamide adenine dinucleotide + N2-Succinyl-L-glutamate 5-semialdehyde → 2 proton + Nicotinamide adenine dinucleotide - reduced + N2-Succinyl-L-glutamate  (cytosol)
   Genes: B744_RS0105450

16. Succinylglutamate desuccinylase, EC 3.5.1.96
   Water + N2-Succinyl-L-glutamate → L-glutamate + Succinate  (cytosol)
   Genes: B744_RS0105460

17. Carbamate kinase, EC 2.7.2.2
   ATP + Carbon dioxide + Ammonium ⇌ ADP + Carbamoyl phosphate + 2 proton  (cytosol)

18. L-Erythro-4-Hydroxyglutamate:2-Oxoglutarate Aminotransferase, EC 2.6.1.1
   2-Oxoglutarate + erythro-4-hydroxy-L-glutamate(1-) → 4-hydroxy-2-oxoglutarate(2-) + L-glutamate  (cytosol)
   Genes: B744_RS0109250 or B744_RS0109500 or B744_RS0100395 or B744_RS0120045 or B744_RS0106575

19. 2-dehydro-3-deoxy-phosphogluconate aldolase, EC 4.1.2.14
   4-hydroxy-2-oxoglutarate(2-) ⇌ glyoxylate + Pyruvate  (cytosol)
   Genes: B744_RS0110880 and B744_RS0110880

20. methylthioadenosine nucleosidase, EC 3.2.2.16
   5-Methylthioadenosine + Water → 5-Methylthio-D-ribose + Adenine  (cytosol)
   Genes: B744_RS0113500 and B744_RS0113500

21. ornithine cyclodeaminase, EC 4.3.1.12
   Ornithine → Ammonium + L-proline  (cytosol)
   Genes: 1221248.3.857.peg

22. L-ProlineNADP+ 5-oxidoreductase, EC 1.5.1.2
   Nicotinamide adenine dinucleotide phosphate + L-proline ⇌ 1-Pyrroline-5-carboxylate + 2 proton + Nicotinamide adenine dinucleotide phosphate - reduced  (cytosol)
   Genes: B744_RS0119955 or B744_RS0100655

23. L-ProlineNAD+ 5-Oxidoreductase, EC 1.5.1.2, 1.5.99.8
   Nicotinamide adenine dinucleotide + L-proline → 1-Pyrroline-5-carboxylate + 2 proton + Nicotinamide adenine dinucleotide - reduced  (cytosol)
   Genes: B744_RS0119955 or B744_RS0100655

24. Proline Dehydrogenase, EC 1.5.-.-, 1.5.99.8
   Flavin adenine dinucleotide oxidized + L-proline → 1-Pyrroline-5-carboxylate + Flavin adenine dinucleotide reduced + proton  (cytosol)
   Genes: B744_RS0118620

25. ornithine transaminase, EC 2.6.1.13
   2-Oxoglutarate + Ornithine → L-Glutamate 5-semialdehyde + L-glutamate  (cytosol)

26. Proline dehydrogenase (trans-4-Hydroxy-L-proline), EC 1.5.99.8
   trans-4-hydroxy-L-proline + Flavin adenine dinucleotide oxidized ⇌ L-1-Pyrroline-3-hydroxy-5-carboxylate + Flavin adenine dinucleotide reduced + proton  (cytosol)
   Genes: B744_RS0118620

27. urease, EC 3.5.1.5
   Water + 2 proton + Urea → Carbon dioxide + 2 Ammonium  (cytosol)
   Genes: (B744_RS0105595 and B744_RS0105600 and B744_RS0105590) or (B744_RS0105615 and B744_RS0105605 and B744_RS0105610 and B744_RS0105585)

Subsystem: Arginine and proline metabolism